Ether lipid metabolism in Solibacter usitatus (strain Ellin6076)
Subsystem of Path2Models BMID000000140853, a genome-scale metabolic model of Solibacter usitatus (strain Ellin6076). It holds 2 reactions and 2 genes.
The model assigns no subsystems; reactions are grouped by the KEGG pathway of their KEGG reaction, so a group may be only a fragment of its pathway. Arrows are two-way because the pipeline did not curate directions.

reaction | equation | compartment | EC | gene rule | PMID
MNXR17265_i: Plasmenylethanolamine ethanolamine phosphohydrolase | H(+) + phosphoethanolamine + 1-O-(alk-1-enyl)-2-O-acylglycerol <-> 1-(alk-1-enyl)-2-acyl-sn-glycero-3-phosphoethanolamine + H2O | intracellular | 3.1.4.3 | Acid_6235 or Acid_7328 | -
MNXR17268_i: R07384 | H(+) + 1-(alk-1-enyl)-2-acyl-sn-glycero-3-phosphoethanolamine + CMP <-> 1-O-(alk-1-enyl)-2-O-acylglycerol + CDP-ethanolamine(1-) | intracellular | 2.7.8.1 | Acid_6235 or Acid_7328 | -